A KEGG organism pathway
Organism: Dactylosporangium vinaceum NRRL B-16293 (Prokaryotes > Bacteria > Actinomycetota > Dactylosporangium)
Genes are placed on KEGG's reference pathway by orthology. The organism may not use every step.

Reaction sequence 1 (genes listed for only part of it)
1. Catechol => cis,cis-Muconate. Catechol + Oxygen <=> cis,cis-Muconate (R00817, EC 1.13.11.1). Catalysed by catechol 1,2-dioxygenase: Dmats_28185.
2. cis,cis-Muconate <=> (S)-5-Oxo-2,5-dihydrofuran-2-acetate. Reaction R06989. No gene is listed for this step.
3. (S)-5-Oxo-2,5-dihydrofuran-2-acetate <=> 2-Oxo-2,3-dihydrofuran-5-acetate. Reaction R06990. No gene is listed for this step.
4. 2-Oxo-2,3-dihydrofuran-5-acetate => 3-Oxoadipate. 2-Oxo-2,3-dihydrofuran-5-acetate + H2O <=> 3-Oxoadipate (R02991, EC 3.1.1.24). Catalysed by 3-oxoadipate enol-lactonase: pcaD (Dmats_31340); 3-oxoadipate enol-lactonase / 4-carboxymuconolactone decarboxylase: pcaC (Dmats_25810).

Further reactions
Cyclohexane-1-carboxylate => trans-4-Hydroxycyclohexanecarboxylate. Cyclohexane-1-carboxylate + 2 Reduced ferredoxin + Oxygen + 2 H+ <=> trans-4-Hydroxycyclohexanecarboxylate + 2 Oxidized ferredoxin + H2O (R13327, EC 1.14.15.40). Catalysed by 3-phenylpropionate/trans-cinnamate dioxygenase ferredoxin reductase component: Dmats_40635.
2-Hydroxymuconate <=> gamma-Oxalocrotonate (R03966, EC 5.3.2.6). Catalysed by 4-oxalocrotonate tautomerase: Dmats_20680.
3-Oxoadipate => 3-Oxoadipyl-CoA. Succinyl-CoA + 3-Oxoadipate <=> Succinate + 3-Oxoadipyl-CoA (R02990, EC 2.8.3.6). Catalysed by 3-oxoadipate CoA-transferase, alpha subunit: Dmats_28145; 3-oxoadipate CoA-transferase, beta subunit: Dmats_28140.
3-Oxoadipyl-CoA => Succinyl-CoA + Acetyl-CoA. Succinyl-CoA + Acetyl-CoA <=> CoA + 3-Oxoadipyl-CoA (R00829, EC 2.3.1.16). Catalysed by acetyl-CoA acyltransferase: Dmats_17085, Dmats_08875, Dmats_12270, Dmats_12380.
3,4-Dihydroxybenzoate => 3-Carboxy-cis,cis-muconate. 3,4-Dihydroxybenzoate + Oxygen <=> 3-Carboxy-cis,cis-muconate (R01631, EC 1.13.11.3). Catalysed by protocatechuate 3,4-dioxygenase, alpha subunit: pcaG (Dmats_28150); protocatechuate 3,4-dioxygenase, beta subunit: pcaH (Dmats_28155).
3-Carboxy-cis,cis-muconate => 2-Carboxy-2,5-dihydro-5-oxofuran-2-acetate. 2-Carboxy-2,5-dihydro-5-oxofuran-2-acetate <=> 3-Carboxy-cis,cis-muconate (R03307, EC 5.5.1.2). Catalysed by 3-carboxy-cis,cis-muconate cycloisomerase: Dmats_09750, Dmats_24215, Dmats_25805.
2-Carboxy-2,5-dihydro-5-oxofuran-2-acetate <=> 2-Oxo-2,3-dihydrofuran-5-acetate. 2-Carboxy-2,5-dihydro-5-oxofuran-2-acetate <=> 2-Oxo-2,3-dihydrofuran-5-acetate + CO2 (R03470, EC 4.1.1.44). Catalysed by 3-oxoadipate enol-lactonase / 4-carboxymuconolactone decarboxylase: pcaC.
3,4-Dihydroxybenzoate => 4-Carboxy-2-hydroxymuconate semialdehyde. 3,4-Dihydroxybenzoate + Oxygen <=> 4-Carboxy-2-hydroxymuconate semialdehyde (R01632, EC 1.13.11.8). Catalysed by protocatechuate 4,5-dioxygenase, beta chain: Dmats_28010.
4-Hydroxybenzoate <=> 3,4-Dihydroxybenzoate. 4-Hydroxybenzoate + Oxygen + NADPH + H+ <=> 3,4-Dihydroxybenzoate + NADP+ + H2O (R01298, EC 1.14.13.2). Catalysed by p-hydroxybenzoate 3-monooxygenase: Dmats_28160.
3-Hydroxypimeloyl-CoA => 3-Oxopimeloyl-CoA. 3-Hydroxypimeloyl-CoA + NAD+ <=> 3-Oxopimeloyl-CoA + NADH + H+ (R05305, EC 1.1.1.35). Catalysed by 3-hydroxyacyl-CoA dehydrogenase / enoyl-CoA hydratase / 3-hydroxybutyryl-CoA epimerase: Dmats_22960.
3-Oxopimeloyl-CoA => Glutaryl-CoA. 3-Oxopimeloyl-CoA + CoA <=> Glutaryl-CoA + Acetyl-CoA (R05586, EC 2.3.1.16). Catalysed by acetyl-CoA acyltransferase: Dmats_17085, Dmats_08875, Dmats_12270, Dmats_12380.
Glutaryl-CoA => Crotonoyl-CoA. Glutaryl-CoA + Electron-transferring flavoprotein <=> Crotonoyl-CoA + Reduced electron-transferring flavoprotein + CO2 (R02488, EC 1.3.8.6). Catalysed by glutaryl-CoA dehydrogenase: Dmats_45165.
Crotonoyl-CoA => (S)-3-Hydroxybutanoyl-CoA. (S)-3-Hydroxybutanoyl-CoA <=> Crotonoyl-CoA + H2O (R03026, EC 4.2.1.17). Catalysed by enoyl-CoA hydratase: Dmats_07235; 3-hydroxyacyl-CoA dehydrogenase / enoyl-CoA hydratase / 3-hydroxybutyryl-CoA epimerase: Dmats_22960.
(S)-3-Hydroxybutanoyl-CoA => Acetoacetyl-CoA. (S)-3-Hydroxybutanoyl-CoA + NADP+ <=> Acetoacetyl-CoA + NADPH + H+ (R01976, EC 1.1.1.157). Catalysed by 3-hydroxybutyryl-CoA dehydrogenase: Dmats_05315, Dmats_07000.
Acetoacetyl-CoA => Acetyl-CoA. 2 Acetyl-CoA <=> CoA + Acetoacetyl-CoA (R00238, EC 2.3.1.16, 2.3.1.9). Catalysed by acetyl-CoA C-acetyltransferase: Dmats_07135, Dmats_14060, Dmats_14065, Dmats_17085, Dmats_17100, Dmats_22965, Dmats_43680, Dmats_46720; acetyl-CoA acyltransferase: Dmats_17085, Dmats_08875, Dmats_12270, Dmats_12380.
(1E)-4-Oxobut-1-ene-1,2,4-tricarboxylate => 4-Carboxy-4-hydroxy-2-oxoadipate. 4-Carboxy-4-hydroxy-2-oxoadipate <=> (1E)-4-Oxobut-1-ene-1,2,4-tricarboxylate + H2O (R04478, EC 4.2.1.83). Catalysed by 4-oxalomesaconate hydratase: Dmats_33950.

This pathway is Benzoate degradation - Dactylosporangium vinaceum NRRL B-16293.
KEGG pathway dmat00362
Class: Metabolism > Xenobiotics biodegradation and metabolism
